AGORA2 Escherichia coli KTE121: Geraniol degradation
Organism: Escherichia coli KTE121
4 reactions and 11 genes.

1. geranyl-diphosphate diphosphate-lyase [(3R)-linalool-forming]
   Geranyl diphosphate + H2O <-> (3R)-Linalool + Diphosphate  (cytosol)
   Genes: A1Y9_RS22945 or WP_000424181.1

2. geranial:NAD+ oxidoreductase
   H2O + NAD+ + trans-Citral <-> Geranic acid + 2 H+ + NADH  (cytosol)
   Genes: WP_000799961.1 or WP_001289165.1 or A1Y9_RS09325

3. 3-hydroxy-5-methylhex-4-enoyl-CoA:NAD+ oxidoreductase
   3-Hydroxy-5-methylhex-4-enoyl-CoA + NAD+ <-> 5-Methyl-3-oxo-4-hexenoyl-CoA + H+ + NADH  (cytosol)
   Genes: A1Y9_RS06765 or A1Y9_RS15280

4. 3-hydroxy-3-(4-methylpent-3-en-1-yl)glutaryl-CoA acetate-lyase
   3-Hydroxy-3-(4-methylpent-3-en-1-yl)glutaryl-CoA <-> 7-Methyl-3-oxo-6-octenoyl-CoA + Acetate  (cytosol)
   Genes: A1Y9_RS10270 or WP_001149834.1 or A1Y9_RS11750 or WP_000224714.1

Genes: A1Y9_RS22945, WP_000424181.1, WP_000799961.1, WP_001289165.1, A1Y9_RS09325, A1Y9_RS06765, A1Y9_RS15280, A1Y9_RS10270, WP_001149834.1, A1Y9_RS11750, WP_000224714.1